One subsystem of MAGs_co_12129 (ParkinsonLab/ChickenGIT_modeling), a genome-scale metabolic model of an organism or community that the file does not name: 6 reactions and 2 genes.

- PPi + D-fructose-6-phosphate → Phosphate + H+ + D-fructose-1,6-bisphosphate in the cytosol. diphosphate:D-fructose-6-phosphate 1-phosphotransferase (EC 2.7.1.90), encoded by MAGs_co_12129_fna2_113048_114211.
- D-fructose-1,6-bisphosphate ⇌ Glycerone-phosphate + Glyceraldehyde3-phosphate in the cytosol. D-fructose-1,6-bisphosphate D-glyceraldehyde-3-phosphate-lyase (glycerone-phosphate-forming) (EC 4.1.2.13, 4.1.2.7), encoded by MAGs_co_12129_fna2_102350_103282.
- Sedoheptulose 1,7-bisphosphate ⇌ Glycerone-phosphate + D-Erythrose4-phosphate in the cytosol. Sedoheptulose 1,7-bisphosphate D-glyceraldehyde-3-phosphate-lyase (EC 4.1.2.13, 4.1.2.7), encoded by MAGs_co_12129_fna2_102350_103282.
- D-fructose-1-phosphate ⇌ Glycerone-phosphate + D-Glyceraldehyde in the cytosol. D-Fructose 1-phosphate D-glyceraldehyde-3-phosphate-lyase (EC 4.1.2.13, 4.1.2.7), encoded by MAGs_co_12129_fna2_102350_103282.
- 1,6-di-O-phosphonato-beta-D-fructofuranose ⇌ Glycerone-phosphate + Glyceraldehyde3-phosphate in the cytosol. beta-D-fructose-1,6-bisphosphate D-glyceraldehyde-3-phosphate-lyase (glycerone-phosphate-forming) (EC 4.1.2.13, 4.1.2.7), encoded by MAGs_co_12129_fna2_102350_103282.
- PPi + 6-O-phosphonato-beta-D-fructofuranose → Phosphate + H+ + 1,6-di-O-phosphonato-beta-D-fructofuranose in the cytosol. diphosphate:beta-D-fructose-6-phosphate 1-phosphotransferase (EC 2.7.1.90), encoded by MAGs_co_12129_fna2_113048_114211.

Genes: MAGs_co_12129_fna2_113048_114211, MAGs_co_12129_fna2_102350_103282

Subsystem: pentose phosphate pathway (non-oxidative branch) II